Cofactor biosynthesis: Thiamine (B1) in an organism that the file does not name
Subsystem of OptFlux repository model iLB1027_lipid, a genome-scale metabolic model of an organism that the file does not name. It holds 14 reactions and 11 genes.
The model file names no subsystems; reactions are grouped by the subsystem or pathway that their identifiers have in BiGG, VMH, KEGG or MetaCyc, so a group may be only a fragment of its pathway.

reaction | equation | compartment | EC | gene rule | PMID
Glycine oxidase (ThiO) | Glycine + Oxygen => Iminoglycine + Hydrogen peroxide | chloroplast | - | G_308949 | -
Glycine oxidase | H2O + Iminoglycine => Glyoxylate + NH4+ | chloroplast | - | G_308949 | -
1-deoxy-D-xylulose 5-phosphate:thiol sulfurtransferase (ThiG) | Thiamine biosynthesis intermediate 5 + Iminoglycine + 1-Deoxy-D-xylulose 5-phosphate => Thiamine biosynthesis intermediate 1 + H+ + 2 H2O + 2-[(2R,5Z)-2-Carboxy-4-methylthiazol-5(2H)-ylidene]ethyl phosphate | chloroplast | - | G_500160 | -
Thiazole tautomerase (TenI) | 2-[(2R,5Z)-2-Carboxy-4-methylthiazol-5(2H)-ylidene]ethyl phosphate => 4-Methyl-5-[2-(phosphonooxy)ethyl]-1,3-thiazole-2-carboxylate | chloroplast | - | G_306036 | -
Thiamine-phosphate diphosphorylase | 2-Methyl-4-amino-5-hydroxymethylpyrimidine diphosphate + 2 H+ + 4-Methyl-5-[2-(phosphonooxy)ethyl]-1,3-thiazole-2-carboxylate => Thiamin monophosphate + CO2 + Diphosphate | chloroplast | 2.5.1.3 | G_306506 | -
Thiamine-phosphate phosphohydrolase | Thiamin monophosphate + H2O => Thiamine + Phosphate | chloroplast | - | G_303955 | -
ThiS adenylyltransferase sulfur carrier protein | Thiamine biosynthesis intermediate 1 + H+ + ATP => Diphosphate + Thiamine biosynthesis intermediate 4 | chloroplast | - | G_306034 and G_YP_874448_._1 | -
Thiamine biosynthesis protein ThiI | Thiamine biosynthesis intermediate 3 + NADPH + Thiamine biosynthesis intermediate 4 => Thiamine biosynthesis intermediate 5 + Thiamine biosynthesis intermediate 2 + NADP+ + AMP | chloroplast | - | - | -
Cysteine desulfurase | L-Cysteine + Thiamine biosynthesis intermediate 2 => H+ + L-Alanine + Thiamine biosynthesis intermediate 3 | chloroplast | 4.4.1.1, 4.4.1.28, 4.4.1.8 | G_306695 | -
Aminopyrimidine aminohydrolase | H2O + 4-Amino-5-aminomethyl-2-methylpyrimidine => NH4+ + 4-Amino-5-hydroxymethyl-2-methylpyrimidine | cytoplasm | - | G_301752 | -
Thiamine-triphosphatase | Thiamin triphosphate + H2O => H+ + Thiamin diphosphate + Phosphate | chloroplast | - | G_306392 | -
4-amino-2-methyl-5-phosphomethylpyrimidine synthetase | S-Adenosyl-L-methionine + 5-Amino-1-(5-phospho-D-ribosyl)imidazole => Carbon monoxide + Formate + 5-Deoxyadenosine + 2 H+ + L-Methionine + 4-Amino-2-methyl-5-phosphomethylpyrimidine | chloroplast | - | G_308674 | -
Phosphomethylpyrimidine kinase | ATP + 4-Amino-2-methyl-5-phosphomethylpyrimidine => 2-Methyl-4-amino-5-hydroxymethylpyrimidine diphosphate + ADP | chloroplast | 2.7.4.7 | G_306506 | -
Thiaminase | 4-Amino-5-hydroxymethyl-2-methylpyrimidine + ATP => H+ + ADP + 4-Amino-2-methyl-5-phosphomethylpyrimidine | chloroplast | - | G_306506 | -